Pathway: Vitamin B6 metabolism - Vibrio sp. dhg
KEGG pathway vid00750
Organism: Vibrio sp. dhg (Prokaryotes > Bacteria > other Gammaproteobacteria > Vibrio)
The steps and any description are KEGG's general ones. This genome's genes are matched to them by orthology.
Only part of this genome's gene assignments is listed here.
Class: Metabolism > Metabolism of cofactors and vitamins

Pyridoxal phosphate biosynthesis, erythrose-4P => pyridoxal-P (module M00124, complete in this genome):
(1) D-Erythrose 4-phosphate <=> 4-Phospho-D-erythronate. D-Erythrose 4-phosphate + NAD+ + H2O <=> 4-Phospho-D-erythronate + NADH + H+ (R01825, EC 1.2.1.72). Catalysed by D-erythrose 4-phosphate dehydrogenase: DBX26_12745.
(2) 4-Phospho-D-erythronate <=> 2-Oxo-3-hydroxy-4-phosphobutanoate. 4-Phospho-D-erythronate + NAD+ <=> 2-Oxo-3-hydroxy-4-phosphobutanoate + NADH + H+ (R04210, EC 1.1.1.290). Catalysed by erythronate-4-phosphate dehydrogenase: DBX26_10185.
(3) 2-Oxo-3-hydroxy-4-phosphobutanoate <=> O-Phospho-4-hydroxy-L-threonine. O-Phospho-4-hydroxy-L-threonine + 2-Oxoglutarate <=> 2-Oxo-3-hydroxy-4-phosphobutanoate + L-Glutamate (R05085, EC 2.6.1.52). Catalysed by phosphoserine aminotransferase: DBX26_06005.
(4) O-Phospho-4-hydroxy-L-threonine => 2-Amino-3-oxo-4-phosphonooxybutyrate. O-Phospho-4-hydroxy-L-threonine + NAD+ <=> 2-Amino-3-oxo-4-phosphonooxybutyrate + NADH + H+ (R05681, EC 1.1.1.262). Catalysed by 4-hydroxythreonine-4-phosphate dehydrogenase: pdxA (DBX26_01525).
(5) 2-Amino-3-oxo-4-phosphonooxybutyrate => 3-Amino-2-oxopropyl phosphate. 2-Amino-3-oxo-4-phosphonooxybutyrate <=> 3-Amino-2-oxopropyl phosphate + CO2 (R07406, EC 1.1.1.262). Catalysed by 4-hydroxythreonine-4-phosphate dehydrogenase: pdxA.
(6) 3-Amino-2-oxopropyl phosphate => Pyridoxine phosphate. 3-Amino-2-oxopropyl phosphate + 1-Deoxy-D-xylulose 5-phosphate <=> Pyridoxine phosphate + Orthophosphate + 2 H2O (R05838, EC 2.6.99.2). Catalysed by pyridoxine 5-phosphate synthase: DBX26_12595.
(7) Pyridoxine phosphate => Pyridoxal phosphate. Pyridoxine phosphate + Oxygen <=> Hydrogen peroxide + Pyridoxal phosphate (R00278, EC 1.4.3.5). Catalysed by pyridoxamine 5'-phosphate oxidase: pdxH (DBX26_21165).

Further reactions:
O-Phospho-4-hydroxy-L-threonine => 4-Hydroxy-L-threonine. O-Phospho-4-hydroxy-L-threonine + H2O <=> 4-Hydroxy-L-threonine + Orthophosphate (R05086, EC 4.2.3.1). Catalysed by threonine synthase: DBX26_02305.
Pyridoxal => Pyridoxal phosphate. ATP + Pyridoxal <=> ADP + Pyridoxal phosphate (R00174, EC 2.7.1.35). Catalysed by pyridoxine kinase: DBX26_21725.
Pyridoxal phosphate => Pyridoxal. Pyridoxal phosphate + H2O <=> Pyridoxal + Orthophosphate (R00173, EC 3.1.3.74). Catalysed by sugar-phosphatase / pyridoxal phosphatase: DBX26_14850.
Pyridoxine <=> Pyridoxal. Pyridoxine + Oxygen <=> Pyridoxal + Hydrogen peroxide (R01711, EC 1.4.3.5). Catalysed by pyridoxamine 5'-phosphate oxidase: pdxH.
Pyridoxine => Pyridoxine phosphate. ATP + Pyridoxine <=> ADP + Pyridoxine phosphate (R01909, EC 2.7.1.35). Catalysed by pyridoxine kinase: DBX26_21725.
Pyridoxine phosphate => Pyridoxine. Pyridoxine + Orthophosphate <=> Pyridoxine phosphate + H2O (R01911, EC 3.1.3.74). Catalysed by sugar-phosphatase / pyridoxal phosphatase: DBX26_14850.
Pyridoxamine phosphate => Pyridoxal phosphate. Pyridoxamine phosphate + H2O + Oxygen <=> Pyridoxal phosphate + Ammonia + Hydrogen peroxide (R00277, EC 1.4.3.5). Catalysed by pyridoxamine 5'-phosphate oxidase: pdxH.
Pyridoxamine <=> Pyridoxal. Pyridoxamine + H2O + Oxygen <=> Pyridoxal + Ammonia + Hydrogen peroxide (R01710, EC 1.4.3.5). Catalysed by pyridoxamine 5'-phosphate oxidase: pdxH.
Pyridoxamine => Pyridoxamine phosphate. ATP + Pyridoxamine <=> ADP + Pyridoxamine phosphate (R02493, EC 2.7.1.35). Catalysed by pyridoxine kinase: DBX26_21725.

Modules complete in this genome:
Pyridoxal phosphate biosynthesis, erythrose-4P => pyridoxal-P (M00124)
